Homologous recombination - Enterobacter hormaechei subsp. xiangfangensis 34399
KEGG pathway eclx03440
Organism: Enterobacter hormaechei subsp. xiangfangensis 34399 (Prokaryotes > Bacteria > Enterobacteria > Enterobacter)
Derived from the reference map by orthology, which does not show that the pathway is active here.
Class: Genetic Information Processing > Replication and repair

Genes:
  LI66_18455: ssDNA exonuclease RecJ [K07462; EC 3.1.-.-]
  LI66_01610: single-stranded DNA-binding protein [K03111]
  LI66_24345: single-stranded DNA-binding protein [K03111]
  recF (LI66_00015): recombination protein F [K03629]
  recO (LI66_16415): DNA repair protein RecO [K03584]
  recR (LI66_05150): recombination protein RecR [K06187]
  recA (LI66_17555): recombinase A [K03553]
  LI66_22585: DNA polymerase I [K02335; EC 2.7.7.7]
  ruvA (LI66_13655): ATP-dependent DNA helicase RuvA [K03550]
  LI66_13650: ATP-dependent DNA helicase RuvB [K03551; EC 5.6.2.4]
  ruvC (LI66_13660): Holliday junction resolvase [K01159; EC 3.1.21.10]
  LI66_00540: ATP-dependent DNA helicase RecG [K03655; EC 5.6.2.4]
  recB (LI66_18105): exonuclease V subunit beta [K03582; EC 3.1.11.5]
  recC (LI66_18115): exonuclease V subunit gamma [K03583; EC 3.1.11.5]
  recD (LI66_18100): exonuclease V subunit alpha [K03581; EC 3.1.11.5]
  dnaE (LI66_04145): DNA polymerase III subunit alpha [K02337; EC 2.7.7.7]
  LI66_00010: DNA polymerase III subunit beta [K02338; EC 2.7.7.7]
  LI66_05140: DNA polymerase III subunits gamma and tau [K02343; EC 2.7.7.7]
  holA (LI66_05970): DNA polymerase III subunit delta [K02340; EC 2.7.7.7]
  LI66_08310: DNA polymerase III subunit delta' [K02341; EC 2.7.7.7]
  LI66_04305: DNA polymerase III subunit epsilon [K02342; EC 2.7.7.7]
  LI66_23610: exonuclease [K02342; EC 2.7.7.7]
  LI66_13420: DNA polymerase III subunit theta [K02345; EC 2.7.7.7]
  LI66_13570: DNA polymerase III subunit theta [K02345; EC 2.7.7.7]
  LI66_23255: DNA polymerase III subunit theta [K02345; EC 2.7.7.7]
  LI66_20130: DNA polymerase III subunit chi [K02339; EC 2.7.7.7]
  LI66_03175: DNA polymerase III subunit psi [K02344; EC 2.7.7.7]
  LI66_22220: primosome assembly protein PriA [K04066; EC 5.6.2.4]
  LI66_02230: primosomal replication protein N [K02686]
  LI66_05125: primosomal replication protein N'' [K04067]
  LI66_03095: primosomal protein DnaI [K02317]
